The Consensus Genome-Scale Metabolic Model of Yeast (hongzhonglu/digital_cell_course): Transport [erm, gm]
Organism: Saccharomyces cerevisiae S288C
32 reactions and 2 genes.

- diglyceride (1-16:0, 2-16:1) [endoplasmic reticulum membrane] <-> diglyceride (1-16:0, 2-16:1) [Golgi membrane]. diglyceride (1-16:0, 2-16:1) transport, ER membrane-Golgi membrane, no gene assigned.
- diglyceride (1-16:1, 2-16:1) [endoplasmic reticulum membrane] <-> diglyceride (1-16:1, 2-16:1) [Golgi membrane]. diglyceride (1-16:1, 2-16:1) transport, ER membrane-Golgi membrane, no gene assigned.
- diglyceride (1-18:0, 2-16:1) [endoplasmic reticulum membrane] <-> diglyceride (1-18:0, 2-16:1) [Golgi membrane]. diglyceride (1-18:0, 2-16:1) transport, ER membrane-Golgi membrane, no gene assigned.
- diglyceride (1-18:1, 2-16:1) [endoplasmic reticulum membrane] <-> diglyceride (1-18:1, 2-16:1) [Golgi membrane]. diglyceride (1-18:1, 2-16:1) transport, ER membrane-Golgi membrane, no gene assigned.
- diglyceride (1-16:0, 2-18:1) [endoplasmic reticulum membrane] <-> diglyceride (1-16:0, 2-18:1) [Golgi membrane]. diglyceride (1-16:0, 2-18:1) transport, ER membrane-Golgi membrane, no gene assigned.
- diglyceride (1-16:1, 2-18:1) [endoplasmic reticulum membrane] <-> diglyceride (1-16:1, 2-18:1) [Golgi membrane]. diglyceride (1-16:1, 2-18:1) transport, ER membrane-Golgi membrane, no gene assigned.
- diglyceride (1-18:0, 2-18:1) [endoplasmic reticulum membrane] <-> diglyceride (1-18:0, 2-18:1) [Golgi membrane]. diglyceride (1-18:0, 2-18:1) transport, ER membrane-Golgi membrane, no gene assigned.
- diglyceride (1-18:1, 2-18:1) [endoplasmic reticulum membrane] <-> diglyceride (1-18:1, 2-18:1) [Golgi membrane]. diglyceride (1-18:1, 2-18:1) transport, ER membrane-Golgi membrane, no gene assigned.
- phosphatidate (1-16:0, 2-16:1) [endoplasmic reticulum membrane] <-> phosphatidate (1-16:0, 2-16:1) [Golgi membrane]. phosphatidate (1-16:0, 2-16:1) transport, ER membrane-Golgi membrane, no gene assigned.
- phosphatidate (1-16:1, 2-16:1) [endoplasmic reticulum membrane] <-> phosphatidate (1-16:1, 2-16:1) [Golgi membrane]. phosphatidate (1-16:1, 2-16:1) transport, ER membrane-Golgi membrane, no gene assigned.
- phosphatidate (1-18:0, 2-16:1) [endoplasmic reticulum membrane] <-> phosphatidate (1-18:0, 2-16:1) [Golgi membrane]. phosphatidate (1-18:0, 2-16:1) transport, ER membrane-Golgi membrane, no gene assigned.
- phosphatidate (1-18:1, 2-16:1) [endoplasmic reticulum membrane] <-> phosphatidate (1-18:1, 2-16:1) [Golgi membrane]. phosphatidate (1-18:1, 2-16:1) transport, ER membrane-Golgi membrane, no gene assigned.
- phosphatidate (1-16:0, 2-18:1) [endoplasmic reticulum membrane] <-> phosphatidate (1-16:0, 2-18:1) [Golgi membrane]. phosphatidate (1-16:0, 2-18:1) transport, ER membrane-Golgi membrane, no gene assigned.
- phosphatidate (1-16:1, 2-18:1) [endoplasmic reticulum membrane] <-> phosphatidate (1-16:1, 2-18:1) [Golgi membrane]. phosphatidate (1-16:1, 2-18:1) transport, ER membrane-Golgi membrane, no gene assigned.
- phosphatidate (1-18:0, 2-18:1) [endoplasmic reticulum membrane] <-> phosphatidate (1-18:0, 2-18:1) [Golgi membrane]. phosphatidate (1-18:0, 2-18:1) transport, ER membrane-Golgi membrane, no gene assigned.
- phosphatidate (1-18:1, 2-18:1) [endoplasmic reticulum membrane] <-> phosphatidate (1-18:1, 2-18:1) [Golgi membrane]. phosphatidate (1-18:1, 2-18:1) transport, ER membrane-Golgi membrane, no gene assigned.
- 1-phosphatidyl-1D-myo-inositol (1-16:0, 2-16:1) [endoplasmic reticulum membrane] <-> 1-phosphatidyl-1D-myo-inositol (1-16:0, 2-16:1) [Golgi membrane]. 1-phosphatidyl-1D-myo-inositol (1-16:0, 2-16:1) transport, ER membrane-Golgi membrane, no gene assigned.
- 1-phosphatidyl-1D-myo-inositol (1-16:1, 2-16:1) [endoplasmic reticulum membrane] <-> 1-phosphatidyl-1D-myo-inositol (1-16:1, 2-16:1) [Golgi membrane]. 1-phosphatidyl-1D-myo-inositol (1-16:1, 2-16:1) transport, ER membrane-Golgi membrane, no gene assigned.
- 1-phosphatidyl-1D-myo-inositol (1-18:0, 2-16:1) [endoplasmic reticulum membrane] <-> 1-phosphatidyl-1D-myo-inositol (1-18:0, 2-16:1) [Golgi membrane]. 1-phosphatidyl-1D-myo-inositol (1-18:0, 2-16:1) transport, ER membrane-Golgi membrane, no gene assigned.
- 1-phosphatidyl-1D-myo-inositol (1-18:1, 2-16:1) [endoplasmic reticulum membrane] <-> 1-phosphatidyl-1D-myo-inositol (1-18:1, 2-16:1) [Golgi membrane]. 1-phosphatidyl-1D-myo-inositol (1-18:1, 2-16:1) transport, ER membrane-Golgi membrane, no gene assigned.
- 1-phosphatidyl-1D-myo-inositol (1-16:0, 2-18:1) [endoplasmic reticulum membrane] <-> 1-phosphatidyl-1D-myo-inositol (1-16:0, 2-18:1) [Golgi membrane]. 1-phosphatidyl-1D-myo-inositol (1-16:0, 2-18:1) transport, ER membrane-Golgi membrane, no gene assigned.
- 1-phosphatidyl-1D-myo-inositol (1-16:1, 2-18:1) [endoplasmic reticulum membrane] <-> 1-phosphatidyl-1D-myo-inositol (1-16:1, 2-18:1) [Golgi membrane]. 1-phosphatidyl-1D-myo-inositol (1-16:1, 2-18:1) transport, ER membrane-Golgi membrane, no gene assigned.
- 1-phosphatidyl-1D-myo-inositol (1-18:0, 2-18:1) [endoplasmic reticulum membrane] <-> 1-phosphatidyl-1D-myo-inositol (1-18:0, 2-18:1) [Golgi membrane]. 1-phosphatidyl-1D-myo-inositol (1-18:0, 2-18:1) transport, ER membrane-Golgi membrane, no gene assigned.
- 1-phosphatidyl-1D-myo-inositol (1-18:1, 2-18:1) [endoplasmic reticulum membrane] <-> 1-phosphatidyl-1D-myo-inositol (1-18:1, 2-18:1) [Golgi membrane]. 1-phosphatidyl-1D-myo-inositol (1-18:1, 2-18:1) transport, ER membrane-Golgi membrane, no gene assigned.
- phosphatidyl-L-serine (1-16:0, 2-16:1) [endoplasmic reticulum membrane] <-> phosphatidyl-L-serine (1-16:0, 2-16:1) [Golgi membrane]. phosphatidyl-L-serine (1-16:0, 2-16:1) transport, ER membrane-Golgi membrane, encoded by NEO1 or DNF3.
- phosphatidyl-L-serine (1-16:1, 2-16:1) [endoplasmic reticulum membrane] <-> phosphatidyl-L-serine (1-16:1, 2-16:1) [Golgi membrane]. phosphatidyl-L-serine (1-16:1, 2-16:1) transport, ER membrane-Golgi membrane, encoded by NEO1 or DNF3.
- phosphatidyl-L-serine (1-18:0, 2-16:1) [endoplasmic reticulum membrane] <-> phosphatidyl-L-serine (1-18:0, 2-16:1) [Golgi membrane]. phosphatidyl-L-serine (1-18:0, 2-16:1) transport, ER membrane-Golgi membrane, encoded by NEO1 or DNF3.
- phosphatidyl-L-serine (1-18:1, 2-16:1) [endoplasmic reticulum membrane] <-> phosphatidyl-L-serine (1-18:1, 2-16:1) [Golgi membrane]. phosphatidyl-L-serine (1-18:1, 2-16:1) transport, ER membrane-Golgi membrane, encoded by NEO1 or DNF3.
- phosphatidyl-L-serine (1-16:0, 2-18:1) [endoplasmic reticulum membrane] <-> phosphatidyl-L-serine (1-16:0, 2-18:1) [Golgi membrane]. phosphatidyl-L-serine (1-16:0, 2-18:1) transport, ER membrane-Golgi membrane, encoded by NEO1 or DNF3.
- phosphatidyl-L-serine (1-16:1, 2-18:1) [endoplasmic reticulum membrane] <-> phosphatidyl-L-serine (1-16:1, 2-18:1) [Golgi membrane]. phosphatidyl-L-serine (1-16:1, 2-18:1) transport, ER membrane-Golgi membrane, encoded by NEO1 or DNF3.
- phosphatidyl-L-serine (1-18:0, 2-18:1) [endoplasmic reticulum membrane] <-> phosphatidyl-L-serine (1-18:0, 2-18:1) [Golgi membrane]. phosphatidyl-L-serine (1-18:0, 2-18:1) transport, ER membrane-Golgi membrane, encoded by NEO1 or DNF3.
- phosphatidyl-L-serine (1-18:1, 2-18:1) [endoplasmic reticulum membrane] <-> phosphatidyl-L-serine (1-18:1, 2-18:1) [Golgi membrane]. phosphatidyl-L-serine (1-18:1, 2-18:1) transport, ER membrane-Golgi membrane, encoded by NEO1 or DNF3.